NT5006 (franciscozorrilla/melanie_screen_GEMs): Anaplerotic Reactions
Organism: an organism or community that the file does not name
3 reactions and 2 genes.
The model file names no subsystems; reactions are grouped by the subsystem or pathway that their identifiers have in BiGG, VMH, KEGG or MetaCyc, so a group may be only a fragment of its pathway.

reaction | equation | compartment | EC | gene rule | PMID
Malate synthase | Acetyl-CoA + Glyoxylate + H2O -> CoA + H+ + L-Malate | cytosol | 2.3.3.9 | - | -
Malic enzyme (NADP) | L-Malate + NADP+ -> CO2 + NADPH + Pyruvate | cytosol | 1.1.1.40 | - | -
Inorganic diphosphatase | H2O + Diphosphate -> H+ + 2 Phosphate | cytosol | 3.6.1.1 | NZ_CP068170_1_3118 or NZ_CP068170_1_727 | -

Genes: NZ_CP068170_1_3118, NZ_CP068170_1_727